Path2Models BMID000000142703: Dioxin degradation
Organism: Psychroflexus torquis (strain ATCC 700755 / ACAM 623)
1 reaction and 1 gene.
The model assigns no subsystems; reactions are grouped by the KEGG pathway of their KEGG reaction, so a group may be only a fragment of its pathway. Arrows are two-way because the pipeline did not curate directions.

- pyruvate + acetaldehyde <-> 4-hydroxy-2-oxopentanoate in the intracellular. 4-hydroxy-2-oxopentanoate pyruvate-lyase (acetaldehyde-forming) (EC 4.1.3.39), encoded by P700755_001636.